78343.0 (lanl/friendlyNets): Propanoate metabolism
Organism: Bifidobacterium boum
5 reactions and 5 genes.
The model file names no subsystems; reactions are grouped by the subsystem or pathway that their identifiers have in BiGG, VMH, KEGG or MetaCyc, so a group may be only a fragment of its pathway.

1. propanoyl-CoA:formate C-propanoyltransferase, EC 2.3.1.-, 2.3.1.54
   CoA + 2-Oxobutyrate ⇌ Formate + Propionyl-CoA  (cytosol)
   Genes: KFI48331.1

2. propanoyl-CoA:phosphate propanoyltransferase, EC 2.3.1.-, 2.3.1.222, 2.3.1.8
   Phosphate + Propionyl-CoA ⇌ Propionyl phosphate + CoA  (cytosol)
   Genes: KFI48177.1

3. Propane-1,2-diol:NAD+ oxidoreductase, EC 1.1.1.77
   1,2-Propanediol + NAD ⇌ L-Lactaldehyde + NADH + H+  (cytosol)
   Genes: KFI46334.1

4. (2S,3R)-3-Hydroxybutane-1,2,3-tricarboxylate hydro-lyase, EC 4.2.1.99
   Methylisocitrate ⇌ cis-2-Methylaconitate + H2O  (cytosol)
   Genes: KFI48384.1

5. Propane-1,3-diol:NAD+ 1-oxidoreductase, EC 1.1.1.1, 1.1.1.202
   Propanal + NADH + H+ ⇌ Optal + NAD  (cytosol)
   Genes: KFI46431.1

Genes: KFI48331.1, KFI48177.1, KFI46334.1, KFI48384.1, KFI46431.1